Galactose metabolism in Bacillus cereus BAG2O 1
Subsystem of AGORA2 Bacillus cereus BAG2O 1, a genome-scale metabolic model of Bacillus cereus BAG2O 1, version 2.01. It holds 8 reactions and 28 genes.

reaction | equation | compartment | EC | gene rule | PMID
DDPGALA: 2-dehydro-3-deoxy-6-phosphogalactonate aldolase | 2-Dehydro-3-deoxy-D-galactonate 6-phosphate <-> Glyceraldehyde 3-phosphate + Pyruvate | cytosol | 4.1.2.21 | WP_016079502.1 or ICO_RS26830 | -
GALT: Galactose-1-Phosphate Uridylyltransferase | D-galactopyranose 1-phosphate + H+ + UTP <-> Diphosphate + UDP-D-galactose(2-) | cytosol | 2.7.7.10, 2.7.7.64 | ICO_RS00680 | -
UDPG4E: UDPglucose 4-Epimerase | UDPglucose <-> UDP-D-galactose(2-) | cytosol | 5.1.3.2 | ICO_RS29420 or ICO_RS15705 or ICO_RS32490 or ICO_RS01080 or WP_016083557.1 or ICO_RS26255 or WP_016083744.1 or WP_016083629.1 or ICO_RS25295 | -
GALU: UTP-Glucose-1-Phosphate Uridylyltransferase | D-Glucose 1-phosphate + H+ + UTP <-> Diphosphate + UDPglucose | cytosol | 2.7.7.9 | WP_016082933.1 or WP_016079672.1 or ICO_RS29230 or ICO_RS23695 or WP_016079882.1 or ICO_RS25350 | -
KLGH: 3-Ketolactose galactohydrolase | 3-Ketolactose + H2O <-> 3-Keto-beta-D-galactose + beta D-glucose | cytosol | - | ICO_RS11915 or WP_016080561.1 or ICO_RS01100 or ICO_RS01075 | -
LACZ: b-galactosidase | H2O + Lactose -> D-Galactose + D-glucose | cytosol | 3.2.1.23 | (ICO_RS11915 or ICO_RS01075 or ICO_RS01100 or WP_016080561.1) or (WP_016080561.1 or ICO_RS01075 or ICO_RS01100 or ICO_RS11915) | -
LGALOR: L-galactose:NAD+ 1-oxidoreductase | L-Galactose + NAD+ <-> L-Galactono-1,4-lactone + H+ + NADH | cytosol | - | WP_016079933.1 or WP_016080844.1 or WP_016083023.1 or WP_016080377.1 or WP_016081254.1 | -
LHAH: 1,4-Lactone hydroxyacylhydrolase | 1,4-Lactone + H2O <-> 4-Hydroxyacid + H+ | cytosol | - | WP_016079517.1 | -